The Consensus Genome-Scale Metabolic Model of Yeast (hongzhonglu/digital_cell_course), a genome-scale metabolic model of Saccharomyces cerevisiae S288C: subsystems with one or two reactions

Vitamin b6 metabolism
- 4-(phosphonooxy)-L-threonine + H2O → 4-hydroxy-L-threonine + phosphate in the cytoplasm. 4-hydroxy-L-threonine synthase (EC 4.2.3.1), encoded by THR4. PMID 8082795.
- H2O + pyridoxamine 5'-phosphate → phosphate + pyridoxamine in the cytoplasm. pyridoxamine phosphatase, no gene assigned.

Fatty acid degradation
- 2 acetyl-CoA ⇌ acetoacetyl-CoA + coenzyme A in the cytoplasm. acetyl-CoA C-acetyltransferase (EC 2.3.1.9), encoded by ERG10.
- 2 acetyl-CoA ⇌ acetoacetyl-CoA + coenzyme A in the mitochondrion. acetyl-CoA C-acetyltransferase (EC 2.3.1.9), encoded by ERG10.

Cellular response to anaerobic conditions
- FADH2 + fumarate ⇌ FAD + H+ + succinate in the cytoplasm. soluble fumarate reductase (EC 1.3.1.6), encoded by FRD1. PMID 22672422. model.S(601,351) curated (PR #222)
- FMNH2 + fumarate ⇌ FMN + H+ + succinate in the cytoplasm. fumarate reductase (FMN) (EC 1.3.1.6), encoded by FRD1. PMID 22672422, 12393208. MetaNetX ID curated (PR #220) | alternative MetaNetX ID MNXR99636 (PR #220) | model.S(601,767) curated (PR #222)

Glycosylphosphatidylinositol (gpi)-anchor biosynthesis
- 6-O-{alpha-D-mannosyl-(1->2)-alpha-D-mannosyl-(1->6)-2-O-[(2-aminoethyl)phosphoryl]-alpha-D-mannosyl-(1->4)-alpha-D-glucosaminyl}-O-acyl-1-phosphatidyl-1D-myo-inositol + phosphatidylethanolamine backbone ⇌ 6-[6-(2-aminoethylphosphoryl)-alpha-mannosyl-(1->6)-2-(2-aminoethylphosphoryl)-alpha-mannosyl-(1->6)-alpha-2-(2-aminoethylphosphoryl)mannosyl-(1->4)-alpha-glucosaminyl]-O-acyl-1-phosphatidyl-1D-myo-inositol + diglyceride backbone in the endoplasmic reticulum. GPI-anchor assembly, step 9 (EC 2.-.-.-), encoded by GPI11 or GPI13. PMID 10793139.

Transport [e, ce]
- zymosterol [extracellular] ⇌ zymosterol [cell envelope]. zymosterol transport, encoded by PDR11 or AUS1. PMID 12077145.

Propanoate metabolism
- dihydroxyacetone phosphate → methylglyoxal + phosphate in the cytoplasm. methylglyoxal synthase, no gene assigned.

Superoxide metabolism
- 2 H+ + 2 superoxide → hydrogen peroxide + oxygen in the mitochondrion. superoxide:superoxide oxidoreductase (EC 1.15.1.1), encoded by SOD2. added after new annotation (PR #142) | rxnDirection curated (PR #227)
- 2 H+ + 2 superoxide → hydrogen peroxide + oxygen in the cytoplasm. superoxide:superoxide oxidoreductase (EC 1.15.1.1), encoded by SOD1. added after new annotation (PR #142) | rxnDirection curated (PR #227)

Transport [m, v]
- Zn(2+) [mitochondrion] ⇌ Zn(2+) [vacuole]. Zinc transporter YKE4, encoded by ZRC1 or COT1. added after new annotation (PR #142)

DNA repair
- H2O + 8-oxo-dGTP → diphosphate + H+ + 8-oxo-dGMP in the peroxisome. 8-oxo-dGTP diphosphohydrolase (EC 3.6.1.55), encoded by PCD1. added after new annotation (PR #142) | model.S(608,3642) curated (PR #222) | rxnDirection curated (PR #227)

Taurine and hypotaurine metabolism
- H2O + cysteamine S-phosphate → phosphate + cysteamine in the cytoplasm. alkaline phosphatase (EC 3.1.3.-), no gene assigned. added after the Biolog update (PR #149); rhea:37251;cysteamine S-phosphate_P Source
- oxygen + cysteamine → H+ + hypotaurine in the cytoplasm. Cysteamine:oxygen oxidoreductase (EC 1.13.11.19), no gene assigned. added after the Biolog update (PR #149); rhea:14409;cysteamine S-phosphate_P Source